tropane alkaloids biosynthesis in Nostoc punctiforme
Subsystem of Nostoc-punctiforme (paromita98/RECONSTRUCTION-OF-GENOME-SCALE-METABOLIC-MODEL), a genome-scale metabolic model of Nostoc punctiforme. It holds 13 reactions and 5 genes.

1. Phenyllactate:NAD+ oxidoreductase (rxn00997_c0), EC 1.1.1.110, 1.1.1.222
   NAD + PLCT <=> H+ + NADH + Phenylpyruvate  (cytosol)
   Genes: NC_010628_1_3142338_3143318

2. L-Phenylalanine:2-oxoglutarate aminotransferase (rxn00493_c0), EC 2.6.1.1, 2.6.1.57, 2.6.1.27
   2-Oxoglutarate + L-Phenylalanine <=> L-Glutamate + Phenylpyruvate  (cytosol)
   Genes: NC_010628_1_241149_239992 or NC_010628_1_4978524_4977415

3. L-Tyrosine:2-oxoglutarate aminotransferase (rxn00527_c0), EC 2.6.1.1
   2-Oxoglutarate + L-Tyrosine <=> L-Glutamate + p-hydroxyphenylpyruvate  (cytosol)
   Genes: NC_010628_1_241149_239992 or NC_010628_1_4978524_4977415

4. 2-keto-4-methylthiobutyrate transamination (rxn05108_c0), EC 2.6.1.57
   L-Glutamate + 4-methylthio 2-oxobutyrate <=> 2-Oxoglutarate + L-Methionine  (cytosol)
   Genes: NC_010628_1_4978524_4977415 or NC_010628_1_6305972_6304809

5. 4-hydroxyphenyllactate:NAD+ oxidoreductase (rxn02392_c0), EC 1.1.1.110, 1.1.1.222
   NAD + HPL <=> H+ + NADH + p-hydroxyphenylpyruvate  (cytosol)
   Genes: NC_010628_1_3142338_3143318

6. (R)-3-(4-hydroxyphenyl)lactate:NAD+ 2-oxidoreductase (rxn02393_c0), EC 1.1.1.110, 1.1.1.222
   NAD + (R)-3-(4-Hydroxyphenyl)lactate <=> H+ + NADH + p-hydroxyphenylpyruvate  (cytosol)
   Genes: NC_010628_1_3142338_3143318

7. 4-Hydroxyphenyllactate:NADP+ oxidoreductase (rxn02394_c0), EC 1.1.1.110, 1.1.1.222
   NADP + HPL <=> H+ + NADPH + p-hydroxyphenylpyruvate  (cytosol)
   Genes: NC_010628_1_3142338_3143318

8. (R)-3-(4-hydroxyphenyl)lactate:NADP+ 2-oxidoreductase (rxn02395_c0), EC 1.1.1.110, 1.1.1.222
   NADP + (R)-3-(4-Hydroxyphenyl)lactate <=> H+ + NADPH + p-hydroxyphenylpyruvate  (cytosol)
   Genes: NC_010628_1_3142338_3143318

9. Phenyllactate:NADP+ oxidoreductase (rxn00998_c0), EC 1.1.1.110, 1.1.1.222
   NADP + PLCT <=> H+ + NADPH + Phenylpyruvate  (cytosol)
   Genes: NC_010628_1_3142338_3143318

10. L-arogenate:2-oxoglutarate aminotransferase (rxn01270_c0), EC 2.6.1.78
   Oxaloacetate + Pretyrosine <=> L-Aspartate + Prephenate  (cytosol)
   Genes: NC_010628_1_241149_239992 or NC_010628_1_4978524_4977415

11. Indolelactate:NAD+ oxidoreductase (rxn01447_c0), EC 1.1.1.110, 1.1.1.222
   NAD + Indolelactate <=> H+ + NADH + Indolepyruvate  (cytosol)
   Genes: NC_010628_1_3142338_3143318

12. pseudotropine:NADP+ 3-oxidoreductase (rxn02033_c0), EC 1.1.1.236
   NADP + Tropine <=> H+ + NADPH + Tropinone  (cytosol)
   Genes: NC_010628_1_565418_564666

13. pseudotropine:NADP+ 3-oxidoreductase (rxn04565_c0), EC 1.1.1.236
   H+ + NADPH + Tropinone <=> NADP + Pseudotropine  (cytosol)
   Genes: NC_010628_1_565418_564666